Gut microbiome atlas model msp_0582: D-Glutamine and D-glutamate metabolism
Organism: [Clostridium] sp. CAG:632 (metagenomic species pangenome msp_0582)
4 reactions.
The model file names no subsystems; reactions are grouped by the subsystem or pathway that their identifiers have in BiGG, VMH, KEGG or MetaCyc, so a group may be only a fragment of its pathway.

1. L-Glutamate racemase (rxn00193), EC 5.1.1.3
   L-Glutamate <-> D-Glutamate  (cytosol)

2. UDP-N-acetylmuramoyl-L-alanine:D-glutamate ligase(ADP-forming) (rxn02008), EC 6.3.2.9
   ATP + D-Glutamate + UDP-N-acetylmuramoyl-L-alanine -> ADP + Phosphate + H+ + UDP-N-acetylmuramoyl-L-alanyl-D-glutamate  (cytosol)

3. D-Glutamine amidohydrolase (rxn01153), EC 3.5.1.2, 3.5.1.35, 3.5.1.38
   H2O + D-Glutamine -> NH3 + D-Glutamate  (cytosol)

4. UDP-N-acetylmuramate:L-alanine ligase (ADP-forming) (rxn02286), EC 6.3.2.8
   ATP + L-Alanine + UDP-MurNAc -> ADP + Phosphate + H+ + UDP-N-acetylmuramoyl-L-alanine  (cytosol)